Cell Wall/Membrane/Envelope Metabolism in an organism or community that the file does not name
Subsystem of GCF_964246095.1 (pascalaldo/bigg_models_data), a genome-scale metabolic model of an organism or community that the file does not name. It holds 3 reactions and 3 genes.
The model file names no subsystems; reactions are grouped by the subsystem or pathway that their identifiers have in BiGG, VMH, KEGG or MetaCyc, so a group may be only a fragment of its pathway.

reaction | equation | compartment | EC | gene rule | PMID
Myo-inositol 1-phosphatase | H2O + 1D-myo-Inositol 1-phosphate => Myo-Inositol + Phosphate | cytosol | - | CLOINNGCF_964246095_03440 | -
UDP-N-acetylglucosamine diphosphorylase | N-Acetyl-D-glucosamine 1-phosphate + UTP + H+ => Diphosphate + UDP-N-acetyl-D-glucosamine | cytosol | - | CLOINNGCF_964246095_18810 | -
UDP-N-acetylglucosamine 1-carboxyvinyltransferase | Phosphoenolpyruvate + UDP-N-acetyl-D-glucosamine => Phosphate + UDP-N-acetyl-3-O-(1-carboxyvinyl)-D-glucosamine | cytosol | - | CLOINNGCF_964246095_18700 | -